One subsystem of KBase model GCF_000025405.2, a genome-scale metabolic model of Pantoea ananatis LMG 20103: 3 reactions and 6 genes.
The model file names no subsystems; reactions are grouped by the subsystem or pathway that their identifiers have in BiGG, VMH, KEGG or MetaCyc, so a group may be only a fragment of its pathway.

1. fumarate reductase, EC 1.3.99.1
   Fumarate + 2-Demethylmenaquinol 8 <=> Succinate + 2-Demethylmenaquinone 8  (cytosol)
   Genes: PANA_RS06030 or (PANA_RS06025 and PANA_RS06020) or (PANA_RS06030 and PANA_RS06035)

2. fumarate reductase, EC 1.3.99.1
   Fumarate + Menaquinol 8 <=> Succinate + Menaquinone 8  (cytosol)
   Genes: PANA_RS06030 or (PANA_RS06025 and PANA_RS06020) or (PANA_RS06030 and PANA_RS06035)

3. Malate dehydrogenase (menaquinone 8 as acceptor), EC 1.1.99.16
   L-Malate + Menaquinone 8 => Oxaloacetate + Menaquinol 8  (cytosol)
   Genes: PANA_RS19330 and PANA_RS20890

Genes: PANA_RS06030, PANA_RS06025, PANA_RS06020, PANA_RS06035, PANA_RS19330, PANA_RS20890

Subsystem: Citric Acid Cycle